One subsystem of Path2Models BMID000000140945, a genome-scale metabolic model of Streptococcus pyogenes M1 GAS: 5 reactions and 5 genes.
The model assigns no subsystems; reactions are grouped by the KEGG pathway of their KEGG reaction, so a group may be only a fragment of its pathway. Arrows are two-way because the pipeline did not curate directions.

1. R07764, EC 4.2.1.134
   H2O + (2E)-Octadecenoyl-[acp] <-> 3-Hydroxyoctadecanoyl-[acp]  (intracellular)
   Genes: SPy_1746

2. R07763, EC 1.1.1.100
   H(+) + 3-Oxostearoyl-[acp] + NADPH <-> 3-Hydroxyoctadecanoyl-[acp] + NADP(+)  (intracellular)
   Genes: SPy_0440 or SPy_1749

3. R07759, EC 1.1.1.-, 1.1.1.211, 1.1.1.330
   H(+) + 3-oxooctadecanoyl-CoA(4-) + NADPH <-> 3-hydroxyoctadecanoyl-CoA(4-) + NADP(+)  (intracellular)
   Genes: SPy_0440 or SPy_1749

4. R07762, EC 2.3.1.179, 2.3.1.199, 2.3.1.41
   CO(2) + 3-Oxostearoyl-[acp] + holo-[acyl-carrier protein] <-> carboxyacetyl-[acyl-carrier protein] + palmitoyl-[acyl-carrier protein]  (intracellular)
   Genes: SPy_1748

5. R07765, EC 1.3.1.93
   H(+) + NADH(2-) + (2E)-Octadecenoyl-[acp] <-> Octadecanoyl-[acyl-carrier protein] + NAD(+)  (intracellular)
   Genes: SPy_1751

Subsystem: Biosynthesis of unsaturated fatty acids